filtered-Reactions.tbl (DriesClose/Validation-PaRMMoSaHN): L-isoleucine degradation I
Organism: an organism or community that the file does not name
25 reactions and 4 genes.

1. Succinyl-CoA:acetyl-CoA C-acyltransferase (rxn00598_c0), EC 2.3.1.9, 2.3.1.16
   CoA + 3-Oxoadipyl-CoA → Acetyl-CoA + Succinyl-CoA  (cytosol)
   Genes: KDHFCO_04870

2. acetyl-CoA:propanoyl-CoA 2-C-acetyltransferase (rxn00676_c0), EC 2.3.1.9, 2.3.1.16
   Acetyl-CoA + Propionyl-CoA ⇌ CoA + 2-Methylacetoacetyl-CoA  (cytosol)
   Genes: KDHFCO_04870

3. butanoyl-CoA:acetyl-CoA C-butanoyltransferase (rxn00874_c0), EC 2.3.1.9, 2.3.1.16
   Acetyl-CoA + Butyryl-CoA ⇌ CoA + 3-Oxohexanoyl-CoA  (cytosol)
   Genes: KDHFCO_04870

4. Octanoyl-CoA:acetyl-CoA C-acyltransferase (rxn02680_c0), EC 2.3.1.9, 2.3.1.16
   Acetyl-CoA + Octanoyl-CoA ⇌ CoA + 3-Oxodecanoyl-CoA  (cytosol)
   Genes: KDHFCO_04870

5. myristoyl-CoA:acetylCoA C-myristoyltransferase (rxn02804_c0), EC 2.3.1.9, 2.3.1.16
   Acetyl-CoA + Myristoyl-CoA ⇌ CoA + 3-Oxopalmitoyl-CoA  (cytosol)
   Genes: KDHFCO_04870

6. Decanoyl-CoA:acetyl-CoA C-acyltransferase (rxn03243_c0), EC 2.3.1.9, 2.3.1.16
   Acetyl-CoA + Decanoyl-CoA ⇌ CoA + 3-Oxododecanoyl-CoA  (cytosol)
   Genes: KDHFCO_04870

7. Hexanoyl-CoA:acetyl-CoA C-acyltransferase (rxn03248_c0), EC 2.3.1.9, 2.3.1.16
   Acetyl-CoA + Hexanoyl-CoA ⇌ CoA + 3-Oxooctanoyl-CoA  (cytosol)
   Genes: KDHFCO_04870

8. rxn03796 (rxn03796_c0), EC 2.3.1.9, 2.3.1.16
   CoA + Benzoyl acetyl-CoA ⇌ H+ + Acetyl-CoA + Benzoyl-CoA  (cytosol)
   Genes: KDHFCO_04870

9. Acyl-CoA:acetyl-CoA C-acyltransferase (rxn05831_c0), EC 2.3.1.9, 2.3.1.16
   Acetyl-CoA + Acyl-CoA ⇌ CoA + 3-Oxoacyl-CoA  (cytosol)
   Genes: KDHFCO_04870

10. Lauroyl-CoA:acetyl-CoA C-acyltransferase (rxn06510_c0), EC 2.3.1.9, 2.3.1.16
   Acetyl-CoA + Lauroyl-CoA ⇌ CoA + 3-Oxotetradecanoyl-CoA  (cytosol)
   Genes: KDHFCO_04870

11. rxn07681 (rxn07681_c0), EC 2.3.1.9, 2.3.1.16
   Acetyl-CoA + OPC6-CoA ⇌ CoA + 3-Oxo-OPC8-CoA  (cytosol)
   Genes: KDHFCO_04870

12. rxn07685 (rxn07685_c0), EC 2.3.1.9, 2.3.1.16
   Acetyl-CoA + OPC4-CoA ⇌ CoA + 3-Oxo-OPC6-CoA  (cytosol)
   Genes: KDHFCO_04870

13. rxn07689 (rxn07689_c0), EC 2.3.1.9, 2.3.1.16
   Acetyl-CoA + (+)-7-Isojasmonic acid CoA ⇌ CoA + 3-Oxo-OPC4-CoA  (cytosol)
   Genes: KDHFCO_04870

14. rxn07727 (rxn07727_c0), EC 2.3.1.9, 2.3.1.16
   Acetyl-CoA + (4Z,7Z,10Z,13Z,16Z,19Z)-Docosahexaenoyl-CoA ⇌ CoA + (6Z,9Z,12Z,15Z,18Z,21Z)-3-Oxotetracosahexa-6,9,12,15,18,21-enoyl-CoA  (cytosol)
   Genes: KDHFCO_04870

15. rxn07743 (rxn07743_c0), EC 2.3.1.9, 2.3.1.16
   Acetyl-CoA + (4Z,7Z,10Z,13Z,16Z)-Docosapentaenoyl-CoA ⇌ CoA + (6Z,9Z,12Z,15Z,18Z)-3-Oxotetracosapenta-6,9,12,15,18-enoyl-CoA  (cytosol)
   Genes: KDHFCO_04870

16. 7-methyl-3-oxo-6-octenoyl-CoA:acetyl-CoA C-acyltransferase (rxn07880_c0), EC 2.3.1.9, 2.3.1.16
   CoA + 7-Methyl-3-oxo-6-octenoyl-CoA ⇌ Acetyl-CoA + 5-Methylhex-4-enoyl-CoA  (cytosol)
   Genes: KDHFCO_04870

17. 3-methylcrotonyl-CoA:acetyl-CoA C-acyltransferase (rxn07884_c0), EC 2.3.1.9, 2.3.1.16
   CoA + 5-Methyl-3-oxo-4-hexenoyl-CoA ⇌ H+ + Acetyl-CoA + Dimethylacryloyl-CoA  (cytosol)
   Genes: KDHFCO_04870

18. L-Leucine:2-oxoglutarate aminotransferase (rxn00806_c0), EC 2.6.1.42
   2-Oxoglutarate + L-Leucine ⇌ L-Glutamate + 4MOP  (cytosol)
   Genes: KDHFCO_06155

19. L-Valine:2-oxoglutarate aminotransferase (rxn00903_c0), EC 2.6.1.42
   2-Oxoglutarate + L-Valine ⇌ L-Glutamate + 3-Methyl-2-oxobutanoate  (cytosol)
   Genes: KDHFCO_06155

20. L-Isoleucine:2-oxoglutarate aminotransferase (rxn01575_c0), EC 2.6.1.42
   2-Oxoglutarate + L-Isoleucine ⇌ L-Glutamate + 3MOP  (cytosol)
   Genes: KDHFCO_06155

21. (S)-3-methyl-2-oxopentanoate:NAD+ 2-oxidoreductase (CoA-methylbutanoylating) (rxn02269_c0), EC 1.2.1.25
   NAD + CoA + 3MOP → CO2 + NADH + 2-Methylbutyryl-CoA  (cytosol)
   Genes: KDHFCO_00395 and KDHFCO_00400

22. 3-methyl-2-oxobutanoate:NAD+ oxidoreductase (CoA-mehtylpropanoylating) (rxn00899_c0), EC 1.2.1.25
   NAD + CoA + 3-Methyl-2-oxobutanoate → CO2 + NADH + Isobutyryl-CoA  (cytosol)
   Genes: KDHFCO_00395 and KDHFCO_00400

23. 4-methyl-2-oxopentanoate:NAD+ oxidoreductase (CoA-mehtylpropanoylating) (rxn01207_c0), EC 1.2.1.25
   NAD + CoA + 4MOP → CO2 + NADH + Isovaleryl-CoA  (cytosol)
   Genes: KDHFCO_00395 and KDHFCO_00400

24. acetyl-CoA C-acyltransferase, putative / 3-ketoacyl-CoA thiolase, putative (rxn03288_c0), EC 2.3.1.9, 2.3.1.16
   CoA + 3alpha,7alpha-Dihydroxy-5beta-24-oxocholestanoyl-CoA → Propionyl-CoA + Chenodeoxyglycocholoyl-CoA  (cytosol)
   Genes: KDHFCO_04870

25. 3-ketoacyl-CoA thiolase (rxn08767_c0), EC 2.3.1.9, 2.3.1.16
   CoA + 3-Oxostearoyl-CoA → H+ + Acetyl-CoA + Palmitoyl-CoA  (cytosol)
   Genes: KDHFCO_04870